output (mishakula-group/BioEMMA_article): hydrogen production VI
Organism: an organism or community that the file does not name
5 reactions and 9 genes.

reaction | equation | compartment | EC | gene rule | PMID
hydrogen:ferredoxin oxidoreductase | 2 H+ + 2 Reducedferredoxin -> 2 Oxidizedferredoxin + H2 | cytosol | 1.12.7.2 | (BJKHBEAE_00769 or BJKHBEAE_01216) and BJKHBEAE_00770 and (BJKHBEAE_00772 or BJKHBEAE_01019 or BJKHBEAE_01222) and (BJKHBEAE_00773 or BJKHBEAE_01223) and BJKHBEAE_00774 | -
ferredoxin hydrogenase (chemiosmosis) | 4 H+ [cytosol] + 2 Reducedferredoxin [cytosol] <-> 2 H+ [extracellular space] + 2 Oxidizedferredoxin [cytosol] + H2 [cytosol] | several | 1.12.7.2 | (BJKHBEAE_00769 or BJKHBEAE_01216) and BJKHBEAE_00770 and (BJKHBEAE_00772 or BJKHBEAE_01019 or BJKHBEAE_01222) and (BJKHBEAE_00773 or BJKHBEAE_01223) and BJKHBEAE_00774 | -
hydrogenase (ubiquinone-8: 2 protons) (periplasm) | 2 H+ [cytosol] + H2 [cytosol] + Ubiquinone-8 [cytosol] -> 2 H+ [extracellular space] + Ubiquinol-8 [cytosol] | several | 1.12.7.2 | (BJKHBEAE_00769 or BJKHBEAE_01216) and BJKHBEAE_00770 and (BJKHBEAE_00772 or BJKHBEAE_01019 or BJKHBEAE_01222) and (BJKHBEAE_00773 or BJKHBEAE_01223) and BJKHBEAE_00774 | -
Hydrogenase (menaquinone8: 2 protons) (periplasm) | 2 H+ [cytosol] + H2 [cytosol] + Menaquinone 8 [cytosol] -> 2 H+ [extracellular space] + Menaquinol 8 [cytosol] | several | 1.12.7.2 | (BJKHBEAE_00769 or BJKHBEAE_01216) and BJKHBEAE_00770 and (BJKHBEAE_00772 or BJKHBEAE_01019 or BJKHBEAE_01222) and (BJKHBEAE_00773 or BJKHBEAE_01223) and BJKHBEAE_00774 | -
Hydrogenase (Demethylmenaquinone-8: 2 protons) (periplasm) | 2 H+ [cytosol] + H2 [cytosol] + 2-Demethylmenaquinone 8 [cytosol] -> 2 H+ [extracellular space] + 2-Demethylmenaquinol 8 [cytosol] | several | 1.12.7.2 | (BJKHBEAE_00769 or BJKHBEAE_01216) and BJKHBEAE_00770 and (BJKHBEAE_00772 or BJKHBEAE_01019 or BJKHBEAE_01222) and (BJKHBEAE_00773 or BJKHBEAE_01223) and BJKHBEAE_00774 | -